GDP-mannose biosynthesis in an organism or community that the file does not name
Subsystem of IAI1 (PaulineGHG/aucomana), a genome-scale metabolic model of an organism or community that the file does not name. It holds 4 reactions and 8 genes.

reaction | equation | compartment | EC | gene rule | PMID
2.7.7.13-RXN: mannose-1-phosphate guanyltransferase | H+ + GTP + α-D-mannose 1-phosphate → GDP-α-D-mannose + diphosphate | cytosol | - | ECIAI1_2124 and ECIAI1_2104 | -
PGLUCISOM-RXN: glucosephosphate isomerase | D-glucopyranose 6-phosphate ⇌ β-D-fructofuranose 6-phosphate | cytosol | - | ECIAI1_4250 | -
MANNPISOM-RXN: mannose-6-phosphate isomerase | D-mannopyranose 6-phosphate ⇌ β-D-fructofuranose 6-phosphate | cytosol | - | ECIAI1_1664 | -
PHOSMANMUT-RXN: Phosphomannomutase (PMM) | α-D-mannose 1-phosphate ⇌ D-mannopyranose 6-phosphate | cytosol | - | (ECIAI1_2103 and ECIAI1_2123) or (ECIAI1_3324) or (ECIAI1_0861) | -

Genes: ECIAI1_2124, ECIAI1_2104, ECIAI1_1664, ECIAI1_4250, ECIAI1_2103, ECIAI1_2123, ECIAI1_3324, ECIAI1_0861